AGORA2 Obesumbacterium proteus ATCC 12841: Tryptophan metabolism
Organism: Obesumbacterium proteus ATCC 12841
9 reactions and 9 genes.
Reactions are grouped by the subsystem they have in other AGORA2 strains.

1. Acetyl Coenzyme A C-Acetyltransferase, EC 2.3.1.9
   2 Acetyl-CoA ⇌ Acetoacetyl-CoA + CoA  (cytoplasm)
   Genes: M993_RS07580 or M993_RS12385 or M993_RS15515 or M993_RS15515 or M993_RS12385 or M993_RS07580
   Rhea 21039; KEGG R00238; MetaNetX MNXR95194

2. anthranilate synthase, EC 4.1.3.27
   chorismate + L-glutamine → anthranilate + L-glutamate + H+ + Pyruvate  (cytoplasm)
   Genes: M993_RS18320 and M993_RS18315
   MetaNetX MNXR32743

3. anthranilate phosphoribosyltransferase, EC 2.4.2.18
   anthranilate + 5-Phospho-alpha-D-ribose 1-diphosphate → Diphosphate + N-(5-Phospho-D-ribosyl)anthranilate  (cytoplasm)
   Genes: M993_RS18325
   MetaNetX MNXR68365

4. phosphoribosylanthranilate isomerase, EC 5.3.1.24
   N-(5-Phospho-D-ribosyl)anthranilate ⇌ 1-(2-Carboxyphenylamino)-1-deoxy-D-ribulose 5-phosphate  (cytoplasm)
   Genes: M993_RS18330
   MetaNetX MNXR4422

5. indole-3-glycerol-phosphate synthase, EC 4.1.1.48
   1-(2-Carboxyphenylamino)-1-deoxy-D-ribulose 5-phosphate + H+ → C-(3-Indolyl)-glycerol 3-phosphate + CO2 + H2O  (cytoplasm)
   Genes: M993_RS18330
   MetaNetX MNXR3091

6. tryptophan synthase (indoleglycerol phosphate), EC 4.2.1.20
   C-(3-Indolyl)-glycerol 3-phosphate + L-serine → Glyceraldehyde 3-phosphate + H2O + L-tryptophan  (cytoplasm)
   Genes: M993_RS18335 and M993_RS18340
   MetaNetX MNXR7565

7. (1S,2R)-1-C-(indol-3-yl)glycerol 3-phosphate, EC 4.2.1.20
   C-(3-Indolyl)-glycerol 3-phosphate ⇌ Glyceraldehyde 3-phosphate + Indole  (cytoplasm)
   Genes: M993_RS18335 and M993_RS18340
   MetaNetX MNXR9546

8. tryptophan synthase (indole), EC 4.2.1.122, 4.2.1.20
   Indole + L-serine → H2O + L-tryptophan  (cytoplasm)
   Genes: M993_RS18340 and M993_RS18335

9. anthranilate synthase 2, EC 4.1.3.27
   chorismate + Ammonium → anthranilate + H2O + H+ + Pyruvate  (cytoplasm)
   Genes: M993_RS18315 and M993_RS18320
   MetaNetX MNXR81688